# Sulfoquinovose metabolism - Porphyrobacter sp. CACIAM 03H1
KEGG pathway porc00566
Organism: Porphyrobacter sp. CACIAM 03H1 (Prokaryotes > Bacteria > Alphaproteobacteria > Porphyrobacter)
Derived from the reference map by orthology, which does not show that the pathway is active here.
Only part of this genome's gene assignments is listed here.

Reactions
- (2R)-3-Sulfolactate <=> 3-Sulfopyruvate. (2R)-3-Sulfolactate + NAD+ <=> 3-Sulfopyruvate + NADH + H+ (R07136, EC 1.1.1.37). Catalysed by malate dehydrogenase: mdh (CBR61_12275).
